AGORA2 Campylobacter coli 1948: Miscellaneous
Organism: Campylobacter coli 1948
11 reactions and 15 genes.

- ADP + beta-L-Aldose 1-phosphate ⇌ ADP-aldose + phosphate in the cytosol. ADP:alpha-D-aldose-1-phosphate adenylyltransferase, encoded by WP_002789756.1.
- Amide + H2O ⇌ R total + Ammonium in the cytosol. Amide hydrolase, encoded by CCO61_RS04135.
- 2,3-bisphosphonato-D-glycerate(5-) + ATP + H+ ⇌ ADP + Cyclic 2,3-bisphospho-D-glycerate + phosphate in the cytosol. cyclic 2,3-diphosphoglycerate synthase, encoded by CCO61_RS02155.
- L-arginine + Glyceraldehyde 3-phosphate ⇌ H+ + L-N2-(2-Carboxyethyl)arginine + phosphate in the cytosol. D-Glyceraldehyde 3-phosphate phosphatase, encoded by CCO61_RS00330 or WP_002807419.1.
- CO2 + H2O ⇌ H+ + Bicarbonate in the cytosol. Carboxylic Acid Dissociation (EC 4.2.1.1), encoded by WP_002781884.1 or CCO61_RS01135.
- N-Substituted-Aminoacyl-tRNA + H2O → N-Substituted-Amino-Acid + tRNA in the cytosol. Aminoacyl-tRNA Aminoacylhydrolase (EC 3.1.1.29), encoded by CCO61_RS00825.
- 2-Hydroxymethylnaphthalene + NAD+ ⇌ 2-Naphthaldehyde + H+ + NADH in the cytosol. alcohol:NAD+ oxidoreductase, encoded by WP_002788731.1 or CCO61_RS04410.
- 1-Hydroxymethylnaphthalene + NAD+ ⇌ 1-Naphthaldehyde + H+ + NADH in the cytosol. alcohol:NAD+ oxidoreductase, encoded by CCO61_RS04410 or WP_002788731.1.
- Primary alcohol + NAD+ ⇌ Aldehyde + H+ + NADH in the cytosol. primary_alcohol:NAD+ oxidoreductase, encoded by CCO61_RS04410 or WP_002788731.1.
- Hydrogen peroxide + methanol → formaldehyde + 2 H2O in the cytosol. Peroxidase (Multiple Substrates) (EC 1.11.1.21, 1.11.1.6, 1.11.1.7), encoded by (WP_002798038.1 or CCO61_RS04280 or CCO61_RS04370 or FOC43_RS08420) or FOC43_RS05790.
- Secondary alcohol + NAD+ ⇌ H+ + Ketone + NADH in the cytosol. Secondary_alcohol:NAD+ oxidoreductase, encoded by WP_002788731.1 or CCO61_RS04410.

Genes: WP_002789756.1, CCO61_RS04135, CCO61_RS02155, CCO61_RS00330, WP_002807419.1, WP_002781884.1, CCO61_RS01135, CCO61_RS00825, WP_002788731.1, CCO61_RS04410, WP_002798038.1, CCO61_RS04280, CCO61_RS04370, FOC43_RS08420, FOC43_RS05790